One subsystem of Path2Models BMID000000142019, a genome-scale metabolic model of Deferribacter desulfuricans (strain DSM 14783 / JCM 11476 / NBRC 101012 / SSM1): 15 reactions and 10 genes.
The model assigns no subsystems; reactions are grouped by the KEGG pathway of their KEGG reaction, so a group may be only a fragment of its pathway. Arrows are two-way because the pipeline did not curate directions.

- H2O + NADP(+) + 2-Polyprenyl-6-hydroxyphenol <-> H(+) + dioxygen + 2-Polyprenylphenol + NADPH in the intracellular. 2-polyprenylphenol,NADPH:oxygen oxidoreductase (6-hydroxylating), encoded by DEFDS_0407.
- H(+) + 4-Hydroxy-3-polyprenylbenzoate <-> CO(2) + 2-Polyprenylphenol in the intracellular. 4-hydroxy-3-polyprenylbenzoate carboxy-lyase (EC 4.1.1.-), encoded by DEFDS_0321 or DEFDS_1642.
- H(+) + 4-hydroxy-3-octaprenylbenzoate <-> CO(2) + 2-octaprenylphenol in the intracellular. 3-octaprenyl-4-hydroxybenzoate carboxy-lyase (EC 4.1.1.-), encoded by DEFDS_0321 or DEFDS_1642 or MetaCyc_GJ90_322_MONOMER or MetaCyc_GJ90_1630_MONOMER.
- 3-(all-trans-octaprenyl)benzene-1,2-diol + H2O + NADP(+) <-> H(+) + 2-octaprenylphenol + dioxygen + NADPH in the intracellular. R04987 (EC 1.14.13.-), encoded by DEFDS_0407 or MetaCyc_GJ90_403_MONOMER.
- H(+) + Phylloquinone + S-adenosyl-L-homocysteine <-> S-adenosyl-L-methionine + demethylphylloquinone in the intracellular. R06859 (EC 2.1.1.163), encoded by DEFDS_1643.
- H(+) + S-adenosyl-L-homocysteine + Menaquinone <-> S-adenosyl-L-methionine + 2-Demethylmenaquinone in the intracellular. S-adenosyl-L-methione:demethylmenaquinone methyltransferase (EC 2.1.1.163), encoded by DEFDS_1643.
- S-adenosyl-L-homocysteine + 2-Polyprenyl-3-methyl-6-methoxy-1,4-benzoquinone <-> S-adenosyl-L-methionine + 2-Polyprenyl-6-methoxy-1,4-benzoquinone in the intracellular. R08774 (EC 2.1.1.201), encoded by DEFDS_1643.
- H(+) + S-adenosyl-L-homocysteine + 2-Octaprenyl-3-methyl-6-methoxy-1,4-benzoquinone <-> S-adenosyl-L-methionine + 6-methoxy-2-octaprenyl-1,4-benzoquinone in the intracellular. methyltransferase (EC 2.1.1.163, 2.1.1.201), encoded by DEFDS_1643.
- H(+) + 2-methoxy-6-(all-trans-octaprenyl)phenol + S-adenosyl-L-homocysteine <-> S-adenosyl-L-methionine + 3-(all-trans-octaprenyl)benzene-1,2-diol in the intracellular. S-adenosyl-L-methionine:3-(all-trans-octaprenyl)benzene-1,2-diol 2-O-methyltransferase (EC 2.1.1.222, 2.1.1.64), no gene assigned.
- 2-oxoglutarate + L-tyrosine zwitterion <-> 3-(4-hydroxyphenyl)pyruvate + L-glutamate in the intracellular. L-tyrosine:2-oxoglutarate aminotransferase (EC 2.6.1.1, 2.6.1.5, 2.6.1.57, 2.6.1.9), encoded by DEFDS_2101.
- chorismate(2-) <-> isochorismate(2-) in the intracellular. chorismate hydroxymutase (EC 5.4.4.2, 5.4.99.6), encoded by MetaCyc_GJ90_434_MONOMER.
- H(+) + diphosphate(3-) + 4-Hydroxy-3-polyprenylbenzoate <-> 4-hydroxybenzoate + all-trans-Polyprenyl diphosphate in the intracellular. Polyisopentenylpyrolinate:4-hydroxybenzoate nonaprenyltransferase (EC 2.5.1.-, 2.5.1.39), encoded by DEFDS_0320.
- 4-hydroxybenzoate + all-trans-Octaprenyl diphosphate <-> diphosphate(3-) + 4-hydroxy-3-octaprenylbenzoate in the intracellular. all-trans-octaprenyl-diphosphate:4-hydroxybenzoate 3-octaprenyltransferase (EC 2.5.1.-, 2.5.1.39), encoded by DEFDS_0320.
- all-trans-Hexaprenyl diphosphate + 4-hydroxybenzoate <-> diphosphate(3-) + 3-hexaprenyl-4-hydroxybenzoate in the intracellular. R05616 (EC 2.5.1.-, 2.5.1.39), no gene assigned.
- H(+) + diphosphate(3-) + nonaprenyl-4-hydroxybenzoate <-> 4-hydroxybenzoate + Solanesyl diphosphate in the intracellular. solanesyl-diphosphate:4-hydroxybenzoate nonaprenyltransferase (EC 2.5.1.39), no gene assigned.

Subsystem: Ubiquinone and other terpenoid-quinone biosynthesis